One subsystem of AGORA2 Escherichia coli str K 12 substr DH10B, a genome-scale metabolic model of Escherichia coli str K 12 substr DH10B, version 2.01: 22 reactions and 24 genes.

- L-homoserine + Succinyl-CoA => CoA + O-Succinyl-L-homoserine in the cytosol. homoserine O-succinyltransferase (EC 2.3.1.46), encoded by 316385.7.4228.peg. MetaNetX MNXR3051.
- L-cysteine + O-Succinyl-L-homoserine <=> L-cystathionine + H+ + Succinate in the cytosol. O-succinylhomoserine lyase reversible (EC 4.2.99.9), encoded by ECDH10B_RS21020. MetaNetX MNXR15065.
- L-cystathionine + H2O => L-homocysteine + Ammonium + Pyruvate in the cytosol. cystathionine b-lyase (EC 4.4.1.8), encoded by ECDH10B_RS16170. MetaNetX MNXR93712.
- L-homocysteine + L-serine => L-cystathionine + H2O in the cytosol. Cystathionine Beta-Synthase (EC 4.2.1.22), encoded by 316385.7.2599_5.peg or 316385.7.2607_7.peg. Rhea 10115; KEGG R01290; MetaNetX MNXR97019.
- S-Adenosyl-L-methionine + L-homocysteine => S-Adenosyl-L-homocysteine + H+ + L-methionine in the cytosol. homocysteine S-methyltransferase (EC 2.1.1.10), encoded by 316385.7.240.peg. MetaNetX MNXR2929.
- 5 Methyltetrahydropteroyltri L glutamate + S-Adenosyl-L-homocysteine + H+ <=> S-Adenosyl-L-methionine + Tetrahydropteroyltri L glutamate in the cytosol. Methyltransferase (EC 2.1.1.-), encoded by ECDH10B_RS20450. MetaNetX MNXR29256.
- S-Adenosyl-L-homocysteine + H2O <=> Adenine + S-Ribosyl-L-homocysteine in the cytosol. S-adenosylhomocysteine nucleosidase reversible (EC 3.2.2.9), encoded by ECDH10B_RS00705 and ECDH10B_RS00705. MetaNetX MNXR579.
- S-Ribosyl-L-homocysteine => 4,5-dihydroxy-2,3-pentanedione + L-homocysteine in the cytosol. S-ribosylhomocysteine cleavage enzyme (EC 4.4.1.21), encoded by ECDH10B_RS14495. MetaNetX MNXR4623.
- L-homocysteine + S-Methyl-L-methionine => H+ + 2 L-methionine in the cytosol. Homocysteine Methyltransferase (EC 2.1.1.10), encoded by ECDH10B_RS01240. MetaNetX MNXR2930.
- ATP + H2O + L-methionine => S-Adenosyl-L-methionine + phosphate + Diphosphate in the cytosol. Methionine Adenosyltransferase (EC 2.5.1.6), encoded by ECDH10B_RS15815. Rhea 21083; KEGG R00177; MetaNetX MNXR101407.
- L-Methionine Sulfoxide + Reduced thioredoxin <=> H2O + L-methionine + Oxidized thioredoxin in the cytosol. L-methionine-S-oxide reductase, reversible (EC 1.8.4.13, 1.8.4.14), encoded by ECDH10B_RS22520. MetaNetX MNXR83306.
- O-Acetyl-L-serine + Reduced thioredoxin + thiosulfate(2-) <=> Acetate + L-cysteine + H+ + Sulfite + Oxidized thioredoxin in the cytosol. cysteine synthase (Thiosulfate) (EC 2.5.1.47), encoded by ECDH10B_RS13110. MetaNetX MNXR82091.
- L-cysteine + H2O => Hydrogen sulfide + Ammonium + Pyruvate in the cytosol. Cysteine Desulfhydrase (EC 4.4.1.1), encoded by ECDH10B_RS16170. MetaNetX MNXR82085.
- O-Acetyl-L-serine + Hydrogen sulfide => Acetate + L-cysteine + H+ in the cytosol. cysteine synthase (EC 2.5.1.47), encoded by 316385.7.2599_5.peg or 316385.7.2607_7.peg. MetaNetX MNXR30965.
- O-Acetyl-L-homoserine + L-cysteine => Acetate + L-cystathionine + H+ in the cytosol. O-Acetyl-L-homoserine succinate-lyase (adding cysteine) (EC 2.5.1.48), encoded by 316385.7.4162.peg. MetaNetX MNXR79604.
- 5-Methyltetrahydrofolate + L-homocysteine => H+ + L-methionine + 5,6,7,8-Tetrahydrofolate in the cytosol. Methionine Synthase (EC 2.1.1.13), encoded by 316385.7.4235.peg. Rhea 11175; KEGG R00946; MetaNetX MNXR101481.
- 5 Methyltetrahydropteroyltri L glutamate + L-homocysteine => L-methionine + Tetrahydropteroyltri L glutamate in the cytosol. 5 methyltetrahydropteroyltriglutamate homocysteine S methyltransferase (EC 2.1.1.14), encoded by 316385.7.4046_18.peg. MetaNetX MNXR7613.
- H2O + O-Succinyl-L-homoserine <=> 2-Oxobutanoate + H+ + Ammonium + Succinate in the cytosol. O-succinylhomoserine lyase (elimination), reversible (EC 4.2.99.9), encoded by ECDH10B_RS21020. MetaNetX MNXR84197.
- Phosphoadenosine phosphosulfate + Reduced thioredoxin => 2 H+ + adenosine 3,5-bismonophosphate(4-) + Sulfite + Oxidized thioredoxin in the cytosol. RE3009C, encoded by ECDH10B_RS14880 and unknown gene. MetaNetX MNXR83571.
- Acetyl-CoA + L-serine => O-Acetyl-L-serine + CoA in the cytosol. Serine acetyltransferase (EC 2.3.1.30), encoded by 316385.7.1376_4.peg or 316385.7.3826_1.peg. MetaNetX MNXR4808.
- 2-keto-4-methylthiobutyrate + L-glutamate => 2-Oxoglutarate + L-methionine in the cytosol. 2-keto-4-methylthiobutyrate transamination (EC 2.6.1.5, 2.6.1.57), encoded by ECDH10B_RS03425 or ECDH10B_RS02890. KEGG R07396; MetaNetX MNXR95923.
- L-serine => Ammonium + Pyruvate in the cytosol. L-Serine Ammonia-Lyase Ec:4.3.1.17, encoded by (ECDH10B_RS09990 or ECDH10B_RS16705 or ECDH10B_RS15075) and (ECDH10B_RS09990 or ECDH10B_RS16705 or ECDH10B_RS15075). MetaNetX MNXR84190.

Subsystem: Methionine and cysteine metabolism